Lactobacillus plantarum strain Nizo2802 (Tjmoutinho/Lactobacillus): Exchange and demand reactions
Organism: Lactiplantibacillus plantarum
98 reactions.

Boundary reactions, extracellular, both ways: H+; L-methionine R-oxide; Pb; Glycine; L-alanylglycine; ala-L-Thr-L; ala-L-glu-L; Salicin; Cd2+; GLUM; D-Fructose; Glycerol-3-phosphate; H2O; L-Glutamate; Na+; Cu2+; D-Mannitol; Cys-Gly; GLCN; NH3; Fe2+; Maltose; Glycerol; Gly-Met; Phosphate; L-Methionine; Choline sulfate; Zn2+; Choline; ala-L-asp-L; Sucrose; Dulcose; Gly-Phe; D-Serine; L-Serine; Xylose; Ferrichrome; D-Methionine; N-Acetyl-D-glucosamine; Butyro-betaine; Gly-Cys; Ursin; XAN; Gly-Gln; Allantoin; Riboflavin; Sorbitol; D-Alanine; L-Malate; 2-Oxoglutarate; Cytosine; Mg; D-Mannose; Thiamin; L-Lactate; L-Lysine; BET; Gly-Tyr; fe3; Mn2+; Co2+; ARSENOBETAINE; L-Methionine S-oxide; Hg2+; Ala-Leu; gly-asp-L; D-Glucose; TRHL; D-Ribose; HYXN; crotonobetaine; gly-pro-L; Gly-Leu; BIOT; O2; gly-glu-L; Ala-Gln; Uracil; L-Glutamine; met-L-ala-L; gly-asn-L; K+; Ala-His; CELB; CO2; Cl-; L-Isoleucine; PAN; Spermidine; Menaquinone 7; L-Valine; ocdca; Folate; Sulfate; Ca2+; Lanosterol; Heme.

Boundary reactions, cytosol, both ways: Biomass.